One subsystem of AGORA 1.03 Lactobacillus helveticus DPC 4571, a genome-scale metabolic model of Lactobacillus helveticus DPC 4571: 25 reactions and 23 genes.

1. 6-phospho-beta-glucosidase, EC 3.2.1.86
   H2O + Salicin 6-phosphate → 2-(Hydroxymethyl)phenol + D-Glucose 6-phosphate  (cytosol)
   Genes: 405566.17.peg.991 or 405566.17.peg.978 or 405566.17.peg.814 or 405566.17.peg.813

2. alpha-D-Glucose 6-phosphate ketol-isomerase, EC 5.1.3.15, 5.3.1.9
   D-Glucose 6-phosphate ⇌ beta-D-glucose 6-phosphate  (cytosol)
   Genes: 405566.17.peg.841

3. beta-D-Glucose 6-phosphate ketol-isomerase, EC 5.3.1.9
   beta-D-glucose 6-phosphate ⇌ D-Fructose 6-phosphate  (cytosol)
   Genes: 405566.17.peg.841

4. Phosphofructokinase, EC 2.7.1.11
   ATP + D-Fructose 6-phosphate → ADP + D-Fructose 1,6-bisphosphate + H+  (cytosol)
   Genes: 405566.17.peg.1112

5. Fructose-Bisphosphate Aldolase, EC 4.1.2.13
   D-Fructose 1,6-bisphosphate ⇌ Dihydroxyacetone phosphate + Glyceraldehyde 3-phosphate  (cytosol)
   Genes: 405566.17.peg.1816

6. Triose-Phosphate Isomerase, EC 5.3.1.1
   Dihydroxyacetone phosphate ⇌ Glyceraldehyde 3-phosphate  (cytosol)
   Genes: 405566.17.peg.789

7. Glyceraldehyde-3-Phosphate Dehydrogenase, EC 1.2.1.12, 1.2.1.59
   Glyceraldehyde 3-phosphate + NAD+ + phosphate ⇌ 3-Phospho-D-glyceroyl phosphate + H+ + NADH  (cytosol)
   Genes: 405566.17.peg.787

8. Phosphoglycerate Kinase, EC 2.7.2.3
   3-Phospho-D-glycerate + ATP ⇌ 3-Phospho-D-glyceroyl phosphate + ADP  (cytosol)
   Genes: 405566.17.peg.788

9. Glucose-6-Phosphate Isomerase, EC 5.3.1.9
   D-Glucose 6-phosphate ⇌ D-Fructose 6-phosphate  (cytosol)
   Genes: 405566.17.peg.841

10. phosphoglucomutase
   beta D-Glucose 1-phosphate ⇌ beta-D-glucose 6-phosphate  (cytosol)
   Genes: 405566.17.peg.2138

11. Phosphoglucomutase, EC 5.4.2.2, 5.4.2.5, 5.4.2.8
   D-Glucose 1-phosphate ⇌ D-Glucose 6-phosphate  (cytosol)

12. Salicin 6 phosphate glucohydrolase
   H2O + Salicin 6-phosphate → 2-(Hydroxymethyl)phenol + beta-D-glucose 6-phosphate  (cytosol)
   Genes: 405566.17.peg.991 or 405566.17.peg.978 or 405566.17.peg.814 or 405566.17.peg.813

13. Arbutin 6-phosphate glucohydrolase, EC 3.2.1.86
   Arbutin 6-phosphate + H2O → D-Glucose 6-phosphate + Hydroquinone  (cytosol)
   Genes: 405566.17.peg.991 or 405566.17.peg.978 or 405566.17.peg.814 or 405566.17.peg.813

14. Arbutin 6-phosphate glucohydrolase
   Arbutin 6-phosphate + H2O → beta-D-glucose 6-phosphate + Hydroquinone  (cytosol)
   Genes: 405566.17.peg.991 or 405566.17.peg.978 or 405566.17.peg.814 or 405566.17.peg.813

15. alcohol dehydrogenase (ethanol), EC 1.1.1.1, 1.1.1.71
   ethanol + NAD+ ⇌ acetaldehyde + H+ + NADH  (cytosol)
   Genes: 405566.17.peg.514 or 405566.17.peg.517

16. 6-phospho-beta-glucosidase
   6-Phospho-beta-D-glucosyl-(1,4)-D-glucose + H2O → D-Glucose 6-phosphate + D-glucose  (cytosol)
   Genes: 405566.17.peg.991 or 405566.17.peg.978 or 405566.17.peg.814 or 405566.17.peg.813

17. aldose 1-epimerase (glucose), reversible
   beta D-glucose ⇌ D-glucose  (cytosol)
   Genes: 405566.17.peg.1597

18. Hexokinase (D-Glucose:ATP), EC 2.7.1.1, 2.7.1.2
   ATP + D-glucose → ADP + D-Glucose 6-phosphate + H+  (cytosol)

19. Enolase, EC 4.2.1.11
   D-Glycerate 2-phosphate ⇌ H2O + Phosphoenolpyruvate  (cytosol)
   Genes: 405566.17.peg.1002

20. Pyruvate Kinase, EC 2.7.1.40
   ADP + H+ + Phosphoenolpyruvate → ATP + pyruvate  (cytosol)
   Genes: 405566.17.peg.1113

21. L-Lactate Dehydrogenase, EC 1.1.1.27
   (S)-lactate + NAD+ ⇌ H+ + NADH + pyruvate  (cytosol)
   Genes: 405566.17.peg.307 or 405566.17.peg.1037

22. fructose-1-phosphate kinase, EC 2.7.1.56
   ATP + D-Fructose 1-phosphate → ADP + D-Fructose 1,6-bisphosphate + H+  (cytosol)
   Genes: 405566.17.peg.1973

23. pyruvate dehydrogenase (dihydrolipoamide dehydrogenase)
   dihydrolipoamide + NAD+ → H+ + lipoamide + NADH  (cytosol)
   Genes: 405566.17.peg.1259 or 405566.17.peg.2105

24. Phosphofructokinase, EC 2.7.1.11, 2.7.1.144, 2.7.1.56
   ATP + D-Tagatose 6-phosphate → ADP + H+ + D-Tagatose 1,6-biphosphate  (cytosol)
   Genes: 405566.17.peg.1112 or (405566.17.peg.1973)

25. Phosphoglycerate Mutase, EC 5.4.2.1, 5.4.2.11, 5.4.2.12
   D-Glycerate 2-phosphate ⇌ 3-Phospho-D-glycerate  (cytosol)
   Genes: 405566.17.peg.216 or 405566.17.peg.375

Subsystem: Glycolysis/gluconeogenesis